AGORA2 Escherichia coli O104 H4 str 09 7901: Folate metabolism
Organism: Escherichia coli O104 H4 str 09 7901
29 reactions and 33 genes.

- chorismate + L-glutamine => 4-amino-4-deoxychorismate + L-glutamate in the cytosol. 4-amino-4-deoxychorismate synthase (EC 2.6.1.85), encoded by 1048266.3.2495_22.peg or 1048266.3.4242_21.peg. MetaNetX MNXR30623.
- 4-amino-4-deoxychorismate => 4-Aminobenzoate + H+ + Pyruvate in the cytosol. 4-aminobenzoate synthase (EC 4.1.3.38), encoded by 1048266.3.1709.peg. MetaNetX MNXR467.
- 2-Amino-4-hydroxy-6-hydroxymethyl-7,8-dihydropteridine + 4-Aminobenzoate => Dihydropteroate + H2O in the cytosol. dihydropteroate synthase (EC 2.5.1.15), encoded by (EUEG_RS05360 or WP_000764731.1) or WP_000445231.1. MetaNetX MNXR1587.
- ATP + Dihydropteroate + L-glutamate => ADP + 7,8-Dihydrofolate + H+ + phosphate in the cytosol. dihydrofolate synthase (EC 6.3.2.12), encoded by 1048266.3.3023_11_19.peg. MetaNetX MNXR32670.
- 7,8-Dihydrofolate + NADP+ <=> Folate + NADPH in the cytosol. dihydrofolate reductase (EC 1.5.1.3), encoded by EUEG_RS13985 or (WP_000624375.1 or EUEG_RS22680). MetaNetX MNXR2269.
- 7,8-Dihydrofolate + H+ + NADPH <=> NADP+ + 5,6,7,8-Tetrahydrofolate in the cytosol. Dihydrofolate Reductase (EC 1.5.1.3), encoded by 1048266.3.454_12.peg. Rhea 15012; KEGG R00939; MetaNetX MNXR97401.
- 5-formyltetrahydrofolate(2-) + L-glutamate <=> H+ + N-Formyl-L-glutamate + 5,6,7,8-Tetrahydrofolate in the cytosol. 5-Formyltetrahydrofolate:L-glutamate N-formiminotransferase, encoded by EUEG_RS04880 or WP_000004454.1.
- ATP + L-glutamate + 5,6,7,8-Tetrahydrofolate => ADP + H+ + phosphate + Tetrahydrofolyl-[Glu](2) in the cytosol. TetrahydrofolateL-glutamate gamma-ligase (ADP-forming) (EC 6.3.2.17), encoded by 1048266.3.3023_11_19.peg. MetaNetX MNXR82872.
- 5-Formiminotetrahydrofolate + L-glutamate <=> N-Formimidoyl-L-glutamate + H+ + 5,6,7,8-Tetrahydrofolate in the cytosol. Glutamate formiminotransferase (EC 2.1.2.5) @ Glutamate formyltransferase, encoded by WP_000004454.1 or EUEG_RS04880. MetaNetX MNXR32839.
- Glycine + NAD+ + 5,6,7,8-Tetrahydrofolate => CO2 + 5,10-Methylenetetrahydrofolate + NADH + Ammonium in the cytosol. Glycine Cleavage System (EC 2.1.2.10), encoded by EUEG_RS09065 or WP_001028614.1 or WP_000173474.1. MetaNetX MNXR83036.
- 5-Methyltetrahydrofolate + NADP+ <=> 2 H+ + 5,10-Methylenetetrahydrofolate + NADPH in the cytosol. methylenetetrahydrofolate reductase NADPH2 (EC 1.5.1.20), encoded by WP_000007520.1 or EUEG_RS01485. MetaNetX MNXR3645.
- 5,10-Methylenetetrahydrofolate + NADP+ <=> 5,10-Methenyltetrahydrofolate + NADPH in the cytosol. Methylenetetrahydrofolate Dehydrogenase (NADP) (EC 1.5.1.5), encoded by EUEG_RS20270 and EUEG_RS20270. Rhea 22815; KEGG R01220; MetaNetX MNXR101749.
- 5-formyltetrahydrofolate(2-) + H+ <=> H2O + 5,10-Methenyltetrahydrofolate in the cytosol. aminomethyltransferase, encoded by EUEG_RS09065 or WP_000173474.1 or WP_001028614.1. MetaNetX MNXR2272.
- H2O + 5,10-Methenyltetrahydrofolate <=> 10-Formyltetrahydrofolate + H+ in the cytosol. Methenyltetrahydrofolate Cyclohydrolase (EC 3.5.4.9), encoded by EUEG_RS20270 and EUEG_RS20270. Rhea 23703; KEGG R01655; MetaNetX MNXR101748.
- 10-Formyltetrahydrofolate + ATP + 4 L-glutamate => 10-formyltetrahydrofolate-[Glu](5) + ADP + 3 H2O + H+ + phosphate in the cytosol. Folylpolyglutamate Synthetase (10Fthf) (EC 6.3.2.17), encoded by EUEG_RS10425 and EUEG_RS10425. MetaNetX MNXR81305.
- 10-Formyltetrahydrofolate + H2O => Formate + H+ + 5,6,7,8-Tetrahydrofolate in the cytosol. formyltetrahydrofolate deformylase (EC 3.5.1.10), encoded by EUEG_RS16175 or WP_000555849.1. MetaNetX MNXR2317.
- N2-Formyl-N1-(5-phospho-D-ribosyl)glycinamide + 2 H+ + 5,6,7,8-Tetrahydrofolate <=> N1-(5-Phospho-D-ribosyl)glycinamide + H2O + 5,10-Methenyltetrahydrofolate in the cytosol. rxn03005, encoded by WP_001028614.1 or WP_000173474.1 or EUEG_RS09065.
- 2-Amino-4-hydroxy-6-hydroxymethyl-7,8-dihydropteridine diphosphate + 4-Aminobenzoate => Dihydropteroate + Diphosphate in the cytosol. dihydropteroate synthase (EC 2.5.1.15), encoded by 1048266.3.4083.peg. MetaNetX MNXR69004.
- 7,8-dihydroneopterin 3-triphosphate(4-) + 3 H2O => Dihydroneopterin + 2 H+ + 3 phosphate in the cytosol. alkaline phosphatase (Dihydroneopterin) (EC 3.1.3.1), encoded by EUEG_RS20990 or WP_001351506.1. MetaNetX MNXR603.
- Dihydroneopterin => 2-Amino-4-hydroxy-6-hydroxymethyl-7,8-dihydropteridine + glycolaldehyde in the cytosol. dihydroneopterin aldolase (EC 4.1.2.25), encoded by 1048266.3.3962_7.peg. MetaNetX MNXR1567.
- 2-Amino-4-hydroxy-6-hydroxymethyl-7,8-dihydropteridine + ATP => 2-Amino-4-hydroxy-6-hydroxymethyl-7,8-dihydropteridine diphosphate + AMP + H+ in the cytosol. 2-amino-4-hydroxy-6-hydroxymethyldihydropteridine diphosphokinase (EC 2.7.6.3), encoded by 1048266.3.551.peg. MetaNetX MNXR55638.
- meso-2,6-Diaminoheptanedioate + H2O + NADP+ <=> H+ + L-2-Amino-6-oxopimelate + NADPH + Ammonium in the cytosol. Meso-diaminopimelate D-dehydrogenase (EC 1.4.1.16), encoded by 1048266.3.3626.peg. MetaNetX MNXR93769.
- 7,8-dihydroneopterin 3-triphosphate(4-) + H2O => Dihydroneopterin monophosphate + H+ + Diphosphate in the cytosol. Dihydroneopterin triphosphate pyrophosphatase (EC 3.6.1.-), no gene assigned. MetaNetX MNXR1717.
- Dihydroneopterin monophosphate + H2O => Dihydroneopterin + phosphate in the cytosol. Dihydroneopterin monophosphate dephosphorylase (EC 3.6.1.-), no gene assigned. MetaNetX MNXR1716.
- 5-formyltetrahydrofolate(2-) + ATP => ADP + 5,10-Methenyltetrahydrofolate + phosphate in the cytosol. 5-Formethyltetrahydrofolate Cyclo-Ligase (EC 6.3.3.2), encoded by WP_000192748.1 or EUEG_RS07075. Rhea 10491; KEGG R02301; MetaNetX MNXR99668.
- GTP + H2O => Formamidopyrimidine nucleoside triphosphate in the cytosol. GTP 7, 8-8, 9-Dihydrolase (EC 3.5.4.16), encoded by EUEG_RS11165 or (EUEG_RS02885 or WP_001065695.1). MetaNetX MNXR2834.
- Formamidopyrimidine nucleoside triphosphate + H2O => 2,5-Diaminopyrimidine nucleoside triphosphate + Formate + H+ in the cytosol. Formamidopyrimidine Nucleoside Triphosphate 7, 8-8, 9-Dihydrolase (EC 3.5.4.16), encoded by EUEG_RS11165 or (WP_001065695.1 or EUEG_RS02885). MetaNetX MNXR85297.
- 2,5-Diaminopyrimidine nucleoside triphosphate => 2,5-Diamino-6-(5-triphosphoryl-3,4-trihydroxy-2-oxopentyl)- amino-4-oxopyrimidine in the cytosol. GTP 7, 8-8, 9-Dihydrolase (EC 3.5.4.16), encoded by EUEG_RS11165 or (WP_001065695.1 or EUEG_RS02885). MetaNetX MNXR74388.
- 7,8-dihydroneopterin 3-triphosphate(4-) + H2O => 2,5-Diamino-6-(5-triphosphoryl-3,4-trihydroxy-2-oxopentyl)- amino-4-oxopyrimidine in the cytosol. 2-Amino-4-Hydroxy-6- (Erythro-1, 2, 3-Trihydroxypropyl) Dihydropteridine Triphosphate 7, 8-8, 9-Dihydrolase (EC 3.5.4.16), encoded by EUEG_RS11165 or (EUEG_RS02885 or WP_001065695.1). MetaNetX MNXR74304.